Exchange and demand reactions in Streptococcus sanguinis SK36
Subsystem of KBase model GCF_000014205.1, a genome-scale metabolic model of Streptococcus sanguinis SK36. It holds 84 reactions.

Boundary reactions, extracellular space, leaves the system: CELB; Gly-Gln; CO2; L-Proline; Vitamin B12r; gly-pro-L; L-Arginine; Gly-Tyr; Gly-Phe; Riboflavin; Ornithine; Amylotriose; ala-L-asp-L; BET; Gly-Cys; Gly-Leu; ala-L-glu-L; D-Methionine; Salicin; L-Isoleucine; Ferrichrome; Dulcose; Sorbitol; D-Mannose; Hg2+; gly-glu-L; D-Mannitol; Sucrose; met-L-ala-L; Maltose; Nicotinamide ribonucleotide; gly-asn-L; L-methionine R-oxide; Ala-His; Uracil; Ursin; Gly-Met; Aminoethanol; L-Leucine; Cys-Gly; Spermidine; Maltohexaose; ala-L-Thr-L; 4-Hydroxy-benzylalcohol; BIOT; L-Glutamine; L-Valine; Ala-Gln; Cd2+; Cbl; L-alanylglycine; LACT; Glycerol; L-Methionine S-oxide; Ala-Leu; GLUM; gly-asp-L; Putrescine; Pb; N-Acetyl-D-glucosamine; L-Cysteine; L-Methionine; L-Arabinose; TRHL; Vitamin B12; D-Fructose.
Boundary reactions, extracellular space, both ways: Co2+; Zn2+; Mg; Mn2+; Cl-; fe3; D-Glucose; NH3; Phosphate; Ca2+; K+; O2; H+; H2O; Cu2+; Sulfate.
Boundary reactions, cytosol, leaves the system: glycogen(n-1); Biomass.